Cardiolipin Biosynthesis CL(18:1(9Z)/22:5(7Z,10Z,13Z,16Z,19Z)/20:4(5Z,8Z,11Z,14Z)/22:5(7Z,10Z,13Z,16Z,19Z)) (SMP0079409, PW080425)

Organism: Bos taurus
Category: Metabolite Pathway / Metabolic
Propagated by homology from SMP0029211

Summary:
Cardiolipin (CL) is an important component of the inner mitochondrial membrane where it constitutes about 20% of the total lipid composition. It is essential for the optimal function of numerous enzymes that are involved in mitochondrial energy metabolism. (Wikipedia) Cardiolipin biosynthesis occurs mainly in the mitochondria, but there also exists an alternative synthesis route for CDP-diacylglycerol that takes place in the endoplasmic reticulum. This second route may supplement this pathway. All membrane-localized enzymes are coloured dark green in the image. First, dihydroxyacetone phosphate (or glycerone phosphate) from glycolysis is used by the cytosolic enzyme glycerol-3-phosphate dehydrogenase [NAD(+)] to synthesize sn-glycerol 3-phosphate. Second, the mitochondrial outer membrane enzyme glycerol-3-phosphate acyltransferase esterifies an acyl-group to the sn-1 position of sn-glycerol 3-phosphate to form 1-acyl-sn-glycerol 3-phosphate (lysophosphatidic acid or LPA). Third, the enzyme 1-acyl-sn-glycerol-3-phosphate acyltransferase converts LPA into phosphatidic acid (PA or 1,2-diacyl-sn-glycerol 3-phosphate) by esterifying an acyl-group to the sn-2 position of the glycerol backbone. PA is then transferred to the inner mitochondrial membrane to continue cardiolipin synthesis. Fourth, magnesium-dependent phosphatidate cytidylyltransferase catalyzes the conversion of PA into CDP-diacylglycerol. Fifth, CDP-diacylglycerol--glycerol-3-phosphate 3-phosphatidyltransferase synthesizes phosphatidylglycerophosphate (PGP). Sixth, phosphatidylglycerophosphatase and protein-tyrosine phosphatase dephosphorylates PGP to form phosphatidylglycerol (PG). Last, cardiolipin synthase catalyzes the synthesis of cardiolipin by transferring a phosphatidyl group from a second CDP-diacylglycerol to PG. It requires a divalent metal cation cofactor.

Proteins:
Glycerol-3-phosphate dehydrogenase [NAD(+)], cytoplasmic (GPD1, Q5EA88); Phosphatidate cytidylyltransferase 2 (CDS2, A0JNC1); Dihydroxyacetone phosphate acyltransferase (GNPAT, A4IF87); CDP-diacylglycerol--glycerol-3-phosphate 3-phosphatidyltransferase, mitochondrial (PGS1, Q2KJ28); CRLS1 protein (CRLS1, A5PJS7); Protein tyrosine phosphatase, mitochondrial 1 (PTPMT1, Q2NKZ7); 1-acyl-sn-glycerol-3-phosphate acyltransferase delta (AGPAT4, Q5E9R2)

Metabolites:
CDP-DG(18:1(9Z)/22:5(7Z,10Z,13Z,16Z,19Z)); CDP-DG(20:4(5Z,8Z,11Z,14Z)/22:5(7Z,10Z,13Z,16Z,19Z)); CL(18:1(9Z)/22:5(7Z,10Z,13Z,16Z,19Z)/20:4(5Z,8Z,11Z,14Z)/22:5(7Z,10Z,13Z,16Z,19Z)); Clupanodonoyl-CoA; Coenzyme A; Cytidine monophosphate; Cytidine triphosphate; Dihydroxyacetone phosphate; Glycerol 3-phosphate; Hydrogen Ion; LPA(18:1(9Z)/0:0); NAD; NADH; Oleoyl-CoA; PA(18:1(9Z)/22:5(7Z,10Z,13Z,16Z,19Z)); PG(18:1(9Z)/22:5(7Z,10Z,13Z,16Z,19Z)); PGP(18:1(9Z)/22:5(7Z,10Z,13Z,16Z,19Z)); Phosphate; Pyrophosphate; Water

Reactions and transport:
1. NADH + Dihydroxyacetone phosphate + Hydrogen Ion => NAD + Glycerol 3-phosphate; catalyst: Glycerol-3-phosphate dehydrogenase [NAD(+)], cytoplasmic (GPD1)
2. Oleoyl-CoA + Glycerol 3-phosphate => Coenzyme A + LPA(18:1(9Z)/0:0); catalyst: Dihydroxyacetone phosphate acyltransferase (GNPAT)
3. Clupanodonoyl-CoA + LPA(18:1(9Z)/0:0) => Coenzyme A + PA(18:1(9Z)/22:5(7Z,10Z,13Z,16Z,19Z)); catalyst: 1-acyl-sn-glycerol-3-phosphate acyltransferase delta (AGPAT4)
4. Transport: PA(18:1(9Z)/22:5(7Z,10Z,13Z,16Z,19Z)) [Mitochondrial Outer Membrane] => PA(18:1(9Z)/22:5(7Z,10Z,13Z,16Z,19Z)) [Mitochondrial Inner Membrane]
5. Cytidine triphosphate + PA(18:1(9Z)/22:5(7Z,10Z,13Z,16Z,19Z)) => CDP-DG(18:1(9Z)/22:5(7Z,10Z,13Z,16Z,19Z)) + Pyrophosphate; catalyst: Phosphatidate cytidylyltransferase 2 (CDS2); EC 2.7.7.41
6. CDP-DG(18:1(9Z)/22:5(7Z,10Z,13Z,16Z,19Z)) + Glycerol 3-phosphate => Cytidine monophosphate + PGP(18:1(9Z)/22:5(7Z,10Z,13Z,16Z,19Z)); catalyst: CDP-diacylglycerol--glycerol-3-phosphate 3-phosphatidyltransferase, mitochondrial (PGS1); EC 2.7.8.5
7. Water + PGP(18:1(9Z)/22:5(7Z,10Z,13Z,16Z,19Z)) => PG(18:1(9Z)/22:5(7Z,10Z,13Z,16Z,19Z)) + Phosphate; catalyst: Protein tyrosine phosphatase, mitochondrial 1 (PTPMT1)
8. CDP-DG(20:4(5Z,8Z,11Z,14Z)/22:5(7Z,10Z,13Z,16Z,19Z)) + PG(18:1(9Z)/22:5(7Z,10Z,13Z,16Z,19Z)) => Cytidine monophosphate + CL(18:1(9Z)/22:5(7Z,10Z,13Z,16Z,19Z)/20:4(5Z,8Z,11Z,14Z)/22:5(7Z,10Z,13Z,16Z,19Z)); catalyst: CRLS1 protein (CRLS1)

Linked pathways:
Glycolysis via Dihydroxyacetone phosphate

References:
PMID 22409430, PMID 16305752, PMID 19393038